Cofactor and Prosthetic Group Biosynthesis in an organism or community that the file does not name
Subsystem of EhellemATCC50504 (maureencarey/paradigm), a genome-scale metabolic model of an organism or community that the file does not name. It holds 39 reactions and 37 genes.
The model file names no subsystems; reactions are grouped by the subsystem or pathway that their identifiers have in BiGG, VMH, KEGG or MetaCyc, so a group may be only a fragment of its pathway.

- D-Erythrose 4-phosphate + H2O + NAD+ → 4-Phospho-D-erythronate + 2 H+ + NADH in the cytoplasm. Erythrose 4-phosphate dehydrogenase (EC 1.2.1.72), encoded by EHEL_070770-t26_1-p1. Rhea 12057, 12058; KEGG R01825; MetaNetX MNXR97842.
- ATP + L-Glutamate + TRNA (Glu) → AMP + L-Glutamyl-tRNA(Glu) + Diphosphate in the cytoplasm. Glutamyl-tRNA synthetase (EC 6.1.1.24, 6.1.1.17), encoded by EHEL_021140-t26_1-p1. KEGG R05578; MetaNetX MNXR100295.
- Oxidized glutathione + H+ + NADPH → 2 Reduced glutathione + NADP+ in the cytoplasm. Glutathione oxidoreductase (EC 1.8.1.7), encoded by EHEL_051510-t26_1-p1 or EHEL_081360 or EHEL_091300. Rhea 11743, 11742; KEGG R00115; MetaNetX MNXR100098.
- Formaldehyde + Reduced glutathione → Hydroxymethylglutathione in the cytoplasm. Formaldehyde glutathione ligase (spontaneous) (EC 4.4.1.22), encoded by EHEL_080790. Rhea 22488, 22489; KEGG R06982; MetaNetX MNXR99239.
- GTP + H2O → 2-Amino-4-hydroxy-6-(erythro-1,2,3-trihydroxypropyl)dihydropteridine triphosphate + Formate + H+ in the cytoplasm. GTP cyclohydrolase I (EC 3.5.4.16), encoded by EHEL_050090-t26_1-p1. Rhea 17474, 17473; KEGG R00424; MetaNetX MNXR100453.
- 2-Amino-4-hydroxy-6-(erythro-1,2,3-trihydroxypropyl)dihydropteridine triphosphate + H2O → Dihydroneopterin monophosphate + H+ + Diphosphate in the cytoplasm. Dihydroneopterin triphosphate pyrophosphatase (EC 3.6.1.67), encoded by EHEL_071110-t26_1-p1. Rhea 25304, 25305; KEGG R04638; MetaNetX MNXR97680.
- Dihydroneopterin monophosphate + H2O → Dihydroneopterin + Phosphate in the cytoplasm. Dihydroneopterin monophosphate dephosphorylase (EC 3.6.1.-), encoded by EHEL_071110-t26_1-p1. Rhea 25306, 25309; KEGG R04621; MetaNetX MNXR126238.
- ATP + H+ + MoaD Protein with carboxylate → MoaD Protein with bound AMP + Diphosphate in the cytoplasm. Molybdopterin synthase sulfurylase, encoded by EHEL_021270-t26_1-p1 or EHEL_031200-t26_1-p1. MetaNetX MNXR101736.
- IscS with bound sulfur + MoaD Protein with bound AMP + NADH → AMP + IscS sulfur acceptor protein + MoaD Protein with thiocarboxylate + NAD+ in the cytoplasm. MoaD sulfuration (nadh, assumed), encoded by EHEL_111660-t26_1-p1. MetaNetX MNXR101682.
- L-Cysteine + IscS sulfur acceptor protein → L-Alanine + IscS with bound sulfur in the cytoplasm. ISC Cysteine desulfuration, encoded by EHEL_111660-t26_1-p1. MetaNetX MNXR100790.
- L-Alanine + Pimeloyl-[acyl-carrier protein] → 8-Amino-7-oxononanoate + Acyl carrier protein + CO2 in the cytoplasm. 8-amino-7-oxononanoate synthase (EC 2.3.1.47), encoded by EHEL_050810-t26_1-p1. KEGG R10124; MetaNetX MNXR95855.
- L-Alanine + H+ + Pimeloyl-CoA → 8-Amino-7-oxononanoate + CO2 + CoA in the cytoplasm. 8-amino-7-oxononanoate synthase (EC 2.3.1.47), encoded by EHEL_050810-t26_1-p1. Rhea 20714, 20713; KEGG R03210; MetaNetX MNXR95854.
- L-Alanine + Pyridoxal 5'-phosphate → Pyridoxamine 5'-phosphate + Pyruvate in the cytoplasm. Alanine transaminase, encoded by EHEL_010060-t26_1-p1 or EHEL_011330-t26_1-p1. Rhea 30025, 30024; MetaNetX MNXR95699.
- Glyceraldehyde 3-phosphate + H+ + Pyruvate → CO2 + 1-deoxy-D-xylulose 5-phosphate in the cytoplasm. 1-deoxy-D-xylulose 5-phosphate synthase (EC 2.2.1.7), encoded by EHEL_111790. Rhea 12606, 12607; KEGG R05636; MetaNetX MNXR97831.
- ATP + L-Cysteine + 1-deoxy-D-xylulose 5-phosphate + L-Tyrosine → 4-Hydroxy-benzyl alcohol + 4-Methyl-5-(2-phosphoethyl)-thiazole + L-Alanine + AMP + CO2 + H2O + H+ + Diphosphate in the cytoplasm. Thiazole phosphate synthesis, encoded by EHEL_030830-t26_1-p1 or EHEL_111660-t26_1-p1. MetaNetX MNXR104858.
- ATP + Dehydroglycine + 1-deoxy-D-xylulose 5-phosphate + H+ + IscS with bound sulfur + NADPH → 4-Methyl-5-(2-phosphoethyl)-thiazole + AMP + CO2 + 2 H2O + IscS sulfur acceptor protein + NADP+ + Diphosphate in the cytoplasm. Thiazole phosphate synthesis, encoded by EHEL_111660-t26_1-p1. MetaNetX MNXR104861.
- FADH2 + 2 Fe2+ + 2 IscS with bound sulfur + IscU scaffold protein → FAD + 6 H+ + 2 IscS sulfur acceptor protein + IscU with bound [2Fe-2S] cluster in the cytoplasm. ISC [2Fe-2S] Synthesis, encoded by (EHEL_010370-t26_1-p1 and EHEL_111660-t26_1-p1) or EHEL_010370-t26_1-p1 or EHEL_111660-t26_1-p1. MetaNetX MNXR100767.
- FADH2 + 2 Fe2+ + 2 IscS with bound sulfur + IscU with bound [2Fe-2S] cluster → FAD + 6 H+ + 2 IscS sulfur acceptor protein + IscU with two bound [2Fe-2S] clusters in the cytoplasm. ISC [2Fe-2S] Synthesis II, encoded by (EHEL_010370-t26_1-p1 and EHEL_111660-t26_1-p1) or EHEL_010370-t26_1-p1 or EHEL_111660-t26_1-p1. MetaNetX MNXR100768.
- FADH2 + 2 H+ + IscU with two bound [2Fe-2S] clusters → FAD + IscU with bound [4Fe-4S] cluster in the cytoplasm. ISC [4Fe-4S] Reduction, encoded by EHEL_010370-t26_1-p1. MetaNetX MNXR100770.
- 4 H+ + IscU with bound [4Fe-4S] cluster → [4Fe-4S] iron-sulfur cluster + IscU scaffold protein in the cytoplasm. ISC [4Fe-4S] Transfer, encoded by EHEL_010370-t26_1-p1. MetaNetX MNXR100771.
- [2Fe-1S] desulfurated iron-sulfur cluster + IscS with bound sulfur + IscU scaffold protein → 4 H+ + IscS sulfur acceptor protein + IscU with bound [2Fe-2S] cluster in the cytoplasm. ISC [2Fe-2S] regeneration, encoded by (EHEL_010370-t26_1-p1 and EHEL_111660-t26_1-p1) or EHEL_010370-t26_1-p1 or EHEL_111660-t26_1-p1. MetaNetX MNXR100766.
- 4 H+ + IscU with bound [2Fe-2S] cluster → [2Fe-2S] iron-sulfur cluster + IscU scaffold protein in the cytoplasm. ISC [2Fe-2S] Transfer, encoded by EHEL_010370-t26_1-p1. MetaNetX MNXR100769.
- ATP + NAD+ → ADP + H+ + NADP+ in the cytoplasm. NAD kinase (EC 2.7.1.23), encoded by EHEL_071040-t26_1-p1. Rhea 18629, 18630; KEGG R00104; MetaNetX MNXR101882.
- Beta-Alanine + ATP + (R)-Pantoate → AMP + H+ + (R)-Pantothenate + Diphosphate in the cytoplasm. Pantothenate synthase (EC 6.3.2.1), encoded by EHEL_031180-t26_1-p1. Rhea 10915, 10914; KEGG R02473; MetaNetX MNXR102345.
- 4-Aminobenzoate + 6-hydroxymethyl-dihydropterin pyrophosphate → Dihydropteroate + Diphosphate in the cytoplasm. Dihydropteroate synthase (EC 2.5.1.15), encoded by EHEL_050080-t26_1-p1. Rhea 19950, 19949; KEGG R03067; MetaNetX MNXR140085.
- ATP + Dihydropteroate + L-Glutamate → ADP + 7,8-Dihydrofolate + H+ + Phosphate in the cytoplasm. Dihydrofolate synthase (EC 6.3.2.12, 6.3.2.17), encoded by EHEL_050070-t26_1-p1 or EHEL_050080-t26_1-p1 or EHEL_061620-t26_1-p1. Rhea 23586, 23585; KEGG R02237; MetaNetX MNXR140043.
- 7,8-Dihydrofolate + H+ + NADPH → NADP+ + 5,6,7,8-Tetrahydrofolate in the cytoplasm. Dihydrofolate reductase (EC 1.5.1.3), encoded by EHEL_010040-t26_1-p1 or EHEL_010050-t26_1-p1 or EHEL_011350-t26_1-p1. Rhea 15009, 15012; KEGG R00939; MetaNetX MNXR97401.
- H+ + NADPH + Riboflavin C17H20N4O6 → NADP+ + Reduced riboflavin in the cytoplasm. Flavin reductase (EC 1.5.1.30, 1.5.1.41), encoded by EHEL_050270-t26_1-p1. Rhea 19377, 19380; KEGG R05707; MetaNetX MNXR99601.
- FMN + H+ + NADPH → Reduced FMN + NADP+ in the cytoplasm. FMN reductase (EC 1.5.1.38, 1.5.1.39, 1.5.1.-), encoded by EHEL_050270-t26_1-p1. Rhea 21626, 50758; KEGG R05706; MetaNetX MNXR99597.
- Isopentenyl diphosphate → Dimethylallyl diphosphate in the cytoplasm. Isopentenyl-diphosphate D-isomerase (EC 5.3.3.2), encoded by EHEL_020160-t26_1-p1. Rhea 23287, 23285; KEGG R01123; MetaNetX MNXR100796.
- Dimethylallyl diphosphate + Isopentenyl diphosphate → Geranyl diphosphate + Diphosphate in the cytoplasm. Dimethylallyltranstransferase (EC 2.5.1.1), encoded by EHEL_111700-t26_1-p1. Rhea 22409, 22410; KEGG R01658; MetaNetX MNXR97512.
- Geranyl diphosphate + Isopentenyl diphosphate → Farnesyl diphosphate + Diphosphate in the cytoplasm. Geranyltranstransferase (EC 2.5.1.10), encoded by EHEL_091920-t26_1-p1 or EHEL_111700-t26_1-p1. Rhea 19362, 19364; KEGG R02003; MetaNetX MNXR99634.
- Farnesyl diphosphate + 8 Isopentenyl diphosphate → 8 Diphosphate + Undecaprenyl diphosphate in the cytoplasm. Undecaprenyl diphosphate synthase (EC 2.5.1.31), encoded by EHEL_091920-t26_1-p1. MetaNetX MNXR105043.
- D-Alanine + Pyridoxal 5'-phosphate → Pyridoxamine 5'-phosphate + Pyruvate in the cytoplasm. D-alanine transaminase, encoded by EHEL_010060-t26_1-p1 or EHEL_011330-t26_1-p1. Rhea 28562, 28565; KEGG R01147; MetaNetX MNXR95697.
- FAD + H+ + NADPH → FADH2 + NADP+ in the cytoplasm. FAD reductase (EC 1.5.1.30, 1.5.1.45), encoded by EHEL_050270-t26_1-p1. Rhea 30151, 30154; KEGG R09520; MetaNetX MNXR99216.
- H2O + Thiamine diphosphate → H+ + Phosphate + Thiamin monophosphate in the cytoplasm. Thiamin pyrophosphatase (EC 3.6.1.-, 3.6.1.15), encoded by EHEL_011080 or EHEL_040920 or EHEL_070080 or EHEL_071170 or EHEL_100150. Rhea 27998, 28000; KEGG R00615; MetaNetX MNXR104756.
- Coproporphyrinogen III + 2 H+ + O2 → 2 CO2 + 2 H2O + Protoporphyrinogen IX in the cytoplasm. Coproporphyrinogen oxidase (O2 required) (EC 1.3.3.3), encoded by EHEL_030640. Rhea 18257, 18258; KEGG R03220; MetaNetX MNXR96880.
- 4-Aminobenzoate + 6-hydroxymethyl-dihydropterin pyrophosphate → Dihydropteroate + H+ + Diphosphate in the cytoplasm. Dihydropteroate synthase (EC 2.5.1.15), encoded by EHEL_050080. Rhea 19950, 19949; KEGG R03067; MetaNetX MNXR140085.
- ATP + Dephospho-CoA → ADP + CoA + H+ in the cytoplasm. Dephospho-CoA kinase (EC 2.7.1.24), encoded by EHEL_110130. Rhea 18247, 18248; KEGG R00130; MetaNetX MNXR97762.